# O-Antigen repeat unit biosynthesis - Arthrobacter sp. FB24
KEGG pathway art00542
Organism: Arthrobacter sp. FB24 (Prokaryotes > Bacteria > Actinomycetota > Arthrobacter)
Genes are placed on KEGG's reference pathway by orthology. The organism may not use every step.
Class: Metabolism > Glycan biosynthesis and metabolism

O-antigen is a repetitive glycan polymer synthesized as the most variable part in the lipopolysaccharide (LPS) biosynthesis (map00541). Structural diversity of O-antigen repeat units results from genetic diversity as summarized here for completely sequenced Escherichia coli genomes, many of which are for pathogenic strains.

Genes:
* Arth_2614: glycosyl transferase, family 4 [K02851; EC 2.7.8.33, 2.7.8.35]
